Cardiolipin Biosynthesis CL(20:5(5Z,8Z,11Z,14Z,17Z)/16:1(9Z)/18:1(9Z)/18:4(6Z,9Z,12Z,15Z)) (SMP0236620)

Organism: Homo sapiens
Category: Metabolite Pathway / Metabolic

Reactions among these elements
1. Dihydroxyacetone phosphate + NADH => Glycerol 3-phosphate + NAD; catalysed by Glycerol-3-phosphate dehydrogenase [NAD(+)], cytoplasmic (GPD1)
2. Eicosapentaenoyl-CoA + Glycerol 3-phosphate => Coenzyme A + LysoPA(20:5(5Z,8Z,11Z,14Z,17Z)/0:0); catalysed by Glycerol-3-phosphate acyltransferase (GPAM)

Proteins
Glycerol-3-phosphate dehydrogenase [NAD(+)], cytoplasmic (GPD1, P21695); 1-Acyl-sn-glycerol-3-phosphate acyltransferase epsilon (AGPAT5, Q9NUQ2); Phosphatidate cytidylyltransferase 2 (CDS2, O95674); CDP-diacylglycerol--glycerol-3-phosphate 3-phosphatidyltransferase, mitochondrial (PGS1, Q32NB8); Phosphatidylglycerophosphatase and protein-tyrosine phosphatase 1 (PTPMT1, Q8WUK0); Cardiolipin synthase (CRLS1, Q9UJA2); Glycerol-3-phosphate acyltransferase

Genes in the diagram
GPAM

Metabolites
Coenzyme A; Cytidine monophosphate; Cytidine triphosphate; Dihydroxyacetone phosphate; Eicosapentaenoyl-CoA; Glycerol 3-phosphate; Hydrogen Ion; LysoPA(20:5(5Z,8Z,11Z,14Z,17Z)/0:0); NAD; NADH; PA(20:5(5Z,8Z,11Z,14Z,17Z)/16:1(9Z)); Palmitoleyl-CoA; PG(16:0/16:0); Phosphate; Pyrophosphate; Water

Summary
Cardiolipin (CL) is an important component of the inner mitochondrial membrane where it constitutes about 20% of the total lipid composition. It is essential for the optimal function of numerous enzymes that are involved in mitochondrial energy metabolism (Wikipedia). Cardiolipin biosynthesis occurs mainly in the mitochondria, but there also exists an alternative synthesis route for CDP-diacylglycerol that takes place in the endoplasmic reticulum. This second route may supplement this pathway. All membrane-localized enzymes are coloured dark green in the image. First, dihydroxyacetone phosphate (or glycerone phosphate) from glycolysis is used by the cytosolic enzyme glycerol-3-phosphate dehydrogenase [NAD(+)] to synthesize sn-glycerol 3-phosphate. Second, the mitochondrial outer membrane enzyme glycerol-3-phosphate acyltransferase esterifies an acyl-group to the sn-1 position of sn-glycerol 3-phosphate to form 1-acyl-sn-glycerol 3-phosphate (lysophosphatidic acid or LPA). Third, the enzyme 1-acyl-sn-glycerol-3-phosphate acyltransferase converts LPA into phosphatidic acid (PA or 1,2-diacyl-sn-glycerol 3-phosphate) by esterifying an acyl-group to the sn-2 position of the glycerol backbone. PA is then transferred to the inner mitochondrial membrane to continue cardiolipin synthesis. Fourth, magnesium-dependent phosphatidate cytidylyltransferase catalyzes the conversion of PA into CDP-diacylglycerol. Fifth, CDP-diacylglycerol--glycerol-3-phosphate 3-phosphatidyltransferase synthesizes phosphatidylglycerophosphate (PGP). Sixth, phosphatidylglycerophosphatase and protein-tyrosine phosphatase dephosphorylates PGP to form phosphatidylglycerol (PG). Last, cardiolipin synthase catalyzes the synthesis of cardiolipin by transferring a phosphatidyl group from a second CDP-diacylglycerol to PG. It requires a divalent metal cation cofactor.

References
PMID 16678169, PMID 21173190, PMID 22409430, PMID 18238778, PMID 16460752, PMID 24549054, PMID 7772607, PMID 14702039, PMID 17974005